BiGGr 562_58460: Glycerophospholipid metabolism
Organism: Escherichia coli (genome 562.58460)
39 reactions and 11 genes.
The model file names no subsystems; reactions are grouped by the subsystem or pathway that their identifiers have in BiGG, VMH, KEGG or MetaCyc, so a group may be only a fragment of its pathway.

1. Glycerophosphodiester phosphodiesterase (Glycerophosphocholine) (GPDDA1), EC 3.1.4.2, 3.1.4.46
   choline alfoscerate + water → choline + sn-glycerol 3-phosphate(2-) + hydron  (cytosol)
   Genes: OEPKEBMM_00299
   Rhea 16061

2. CDP-diacylglycerol synthetase (n-C16:0) (DASYN160), EC 2.7.7.41
   CTP(4-) + hydron + 1,2-dihexadecanoyl-sn-glycerol-3-phosphate(2-) → CDP-dipalmitoyl-sn-glycerol(2-) + diphosphate(3-)  (cytosol)
   Genes: OEPKEBMM_03593

3. CDP-Diacylglycerol pyrophostatase (n-C16:0) (CDAPPA160), EC 3.6.1.26
   CDP-dipalmitoyl-sn-glycerol(2-) + water → cytidine 5'-monophosphate(2-) + 2 hydron + 1,2-dihexadecanoyl-sn-glycerol-3-phosphate(2-)  (cytosol)
   Genes: OEPKEBMM_04237

4. aldose reductase (acetol) (ALR4x)
   hydroxyacetone + hydron + NADH(2-) → (R)-propane-1,2-diol + NAD(1-)  (cytosol)
   Genes: OEPKEBMM_04210

5. Phosphatidate phosphatase (n-C16:0) (PAPA160), EC 3.1.3.4
   water + 1,2-dihexadecanoyl-sn-glycerol-3-phosphate(2-) → 1,2-dipalmitoyl-sn-glycerol + hydrogenphosphate  (cytosol)
   Genes: OEPKEBMM_02442
   Rhea 43236

6. diacylglycerol kinase (n-C16:0) (DAGK160), EC 2.7.1.107
   1,2-dipalmitoyl-sn-glycerol + ATP(4-) → ADP(3-) + hydron + 1,2-dihexadecanoyl-sn-glycerol-3-phosphate(2-)  (cytosol)
   Genes: OEPKEBMM_04110
   Rhea 63324

7. Glycerophosphodiester phosphodiesterase (Glycerophosphoinositol) (GPDDA5), EC 3.1.4.44
   1-(sn-glycero-3-O-phosphonato)-1D-myo-inositol + water → sn-glycerol 3-phosphate(2-) + hydron + myo-inositol  (cytosol)
   Genes: OEPKEBMM_00299
   Rhea 16501

8. Glycerophosphodiester phosphodiesterase (Glycerophosphocholine) (GPDDA1pp), EC 3.1.4.2, 3.1.4.46
   choline alfoscerate + water → choline + sn-glycerol 3-phosphate(2-) + hydron  (periplasm)
   Genes: OEPKEBMM_01422
   Rhea 16061

9. Glycerophosphodiester phosphodiesterase (Glycerophosphoinositol) (GPDDA5pp), EC 3.1.4.44
   1-(sn-glycero-3-O-phosphonato)-1D-myo-inositol + water → sn-glycerol 3-phosphate(2-) + hydron + myo-inositol  (periplasm)
   Genes: OEPKEBMM_01422
   Rhea 16501

10. Glycerophosphodiester phosphodiesterase (Glycerophosphoserine) (GPDDA3pp), EC 3.1.4.46
   sn-glycero-3-phosphoserine(1-) + water → sn-glycerol 3-phosphate(2-) + hydron + L-serine  (periplasm)
   Genes: OEPKEBMM_01422
   Rhea 29875

11. Glycerophosphodiester phosphodiesterase (Glycerophosphoglycerol) (GPDDA4), EC 3.1.4.46
   sn-glycero-3-phosphoglycerol(1-) + water → sn-glycerol 3-phosphate(2-) + glycerol + hydron  (cytosol)
   Genes: OEPKEBMM_00299
   Rhea 29907

12. Lysophospholipase L2 (2-acylglycerophosphoethanolamine, n-C14:0) (LPLIPAL2E140)
   PE(0:0/14:0) + water → glycerophosphatidylethanolamine + hydron + tetradecanoate  (cytosol)
   Genes: OEPKEBMM_04334

13. Glycerophosphodiester phosphodiesterase (Glycerophosphoethanolamine) (GPDDA2), EC 3.1.4.2, 3.1.4.46
   glycerophosphatidylethanolamine + water → ethanolaminium(1+) + sn-glycerol 3-phosphate(2-) + hydron  (cytosol)
   Genes: OEPKEBMM_00299

14. Phospholipase A1 (phosphatidylethanolamine, n-C16:0) (periplasm) (PLIPA1E160pp), EC 3.1.1.32
   water + 1,2-dihexadecanoyl-sn-glycero-3-phosphoethanolamine zwitterion → 2-hexadecanoyl-sn-glycero-3-phosphoethanolamine zwitterion + hydron + hexadecanoate  (periplasm)
   Genes: OEPKEBMM_04338

15. Lysophospholipase L2 (2-acylglycerophosphoethanolamine, n-C18:0) (LPLIPAL2E180), EC 3.1.1.5
   2-octadecanoyl-sn-glycero-3-phosphoethanolamine + water → glycerophosphatidylethanolamine + hydron + octadecanoate  (cytosol)
   Genes: OEPKEBMM_04334

16. 2-acyl-glycerophospho-ethanolamine acyltransferase (n-C18:0) (2AGPEAT180), EC 2.3.1.40
   2-octadecanoyl-sn-glycero-3-phosphoethanolamine + ATP(4-) + octadecanoate → adenosine 5'-monophosphate(2-) + 1,2-distearoylphosphatidylethanolamine zwitterion + diphosphate(3-)  (cytosol)
   Genes: OEPKEBMM_00870

17. Phospholipase A1 (phosphatidylethanolamine, n-C18:0) (periplasm) (PLIPA1E180pp), EC 3.1.1.32
   water + 1,2-distearoylphosphatidylethanolamine zwitterion → 2-octadecanoyl-sn-glycero-3-phosphoethanolamine + hydron + octadecanoate  (periplasm)
   Genes: OEPKEBMM_04338

18. Phosphatidate phosphatase (periplasmic, n-C14:0) (PAPA140pp)
   water + 1,2-dimyrsitoylphosphatidate(2-) → 1,2 ditetradecanoylglycerol + hydrogenphosphate  (periplasm)
   Genes: OEPKEBMM_02442

19. Phosphatidate phosphatase (periplasmic, n-C16:0) (PAPA160pp), EC 3.1.3.4
   water + 1,2-dihexadecanoyl-sn-glycerol-3-phosphate(2-) → 1,2-dipalmitoyl-sn-glycerol + hydrogenphosphate  (periplasm)
   Genes: OEPKEBMM_02442
   Rhea 43236

20. Glycerophosphodiester phosphodiesterase (Glycerophosphoserine) (GPDDA3), EC 3.1.4.46
   sn-glycero-3-phosphoserine(1-) + water → sn-glycerol 3-phosphate(2-) + hydron + L-serine  (cytosol)
   Genes: OEPKEBMM_00299
   Rhea 29875

21. Lysophospholipase L1 (2-acylglycerophosphoglycerol, n-C18:0) (periplasm) (LPLIPAL1G180pp)
   1-octadecanoyl-sn-glycero-3-phospho-(1'-sn-glycerol)(1-) + water → sn-glycero-3-phosphoglycerol(1-) + hydron + octadecanoate  (periplasm)
   Genes: OEPKEBMM_03243

22. Glycerophosphodiester phosphodiesterase (Glycerophosphoglycerol) (GPDDA4pp), EC 3.1.4.46
   sn-glycero-3-phosphoglycerol(1-) + water → sn-glycerol 3-phosphate(2-) + glycerol + hydron  (periplasm)
   Genes: OEPKEBMM_01422
   Rhea 29907

23. Lysophospholipase L1 (2-acylglycerophosphoglycerol, n-C16:0) (periplasm) (LPLIPAL1G160pp)
   1-hexadecanoyl-sn-glycero-3-phospho-(1'-sn-glycerol)(1-) + water → sn-glycero-3-phosphoglycerol(1-) + hydron + hexadecanoate  (periplasm)
   Genes: OEPKEBMM_03243

24. Phospholipase A2 (phosphatidylethanolamine, n-C16:0) (periplasm) (PLIPA2E160pp)
   water + 1,2-dihexadecanoyl-sn-glycero-3-phosphoethanolamine zwitterion → 1-hexadecanoyl-sn-glycero-3-phosphoethanolamine zwitterion + hydron + hexadecanoate  (periplasm)
   Genes: OEPKEBMM_04338
   Rhea 62100

25. Lysophospholipase L1 (2-acylglycerophosphoethanolamine, n-C16:0) (periplasm) (LPLIPAL1E160pp)
   1-hexadecanoyl-sn-glycero-3-phosphoethanolamine zwitterion + water → glycerophosphatidylethanolamine + hydron + hexadecanoate  (periplasm)
   Genes: OEPKEBMM_03243

26. Glycerophosphodiester phosphodiesterase (Glycerophosphoethanolamine) (GPDDA2pp), EC 3.1.4.2, 3.1.4.46
   glycerophosphatidylethanolamine + water → ethanolaminium(1+) + sn-glycerol 3-phosphate(2-) + hydron  (periplasm)
   Genes: OEPKEBMM_01422

27. Lysophospholipase L1 (2-acylglycerophosphotidate, n-C18:0) (periplasm) (LPLIPAL1A180pp), EC 3.1.1.5
   1-stearoyl-sn-glycero-3-phosphate(2-) + water → sn-glycerol 3-phosphate(2-) + hydron + octadecanoate  (periplasm)
   Genes: OEPKEBMM_03243

28. Lysophospholipase L1 (2-acylglycerophosphoethanolamine, n-C14:0) (periplasm) (LPLIPAL1E140pp)
   1-myristoyl-sn-glycero-3-phosphoethanolamine zwitterion + water → glycerophosphatidylethanolamine + hydron + tetradecanoate  (periplasm)
   Genes: OEPKEBMM_03243

29. Lysophospholipase L1 (2-acylglycerophosphoglycerol, n-C14:0) (periplasm) (LPLIPAL1G140pp)
   1-tetradecanoyl-sn-glycero-3-phospho-(1'-sn-glycerol)(1-) + water → sn-glycero-3-phosphoglycerol(1-) + hydron + tetradecanoate  (periplasm)
   Genes: OEPKEBMM_03243

30. Lysophospholipase L2 (2-acylglycerophosphoethanolamine, n-C16:0) (LPLIPAL2E160), EC 3.1.1.5
   2-hexadecanoyl-sn-glycero-3-phosphoethanolamine zwitterion + water → glycerophosphatidylethanolamine + hydron + hexadecanoate  (cytosol)
   Genes: OEPKEBMM_04334

31. 2-acyl-glycerophospho-ethanolamine acyltransferase (n-C16:0) (2AGPEAT160), EC 2.3.1.40
   2-hexadecanoyl-sn-glycero-3-phosphoethanolamine zwitterion + ATP(4-) + hexadecanoate → adenosine 5'-monophosphate(2-) + 1,2-dihexadecanoyl-sn-glycero-3-phosphoethanolamine zwitterion + diphosphate(3-)  (cytosol)
   Genes: OEPKEBMM_00870

32. Phospholipase A2 (phosphatidate, n-C16:0) (periplasm) (PLIPA2A160pp), EC 3.1.1.4
   water + 1,2-dihexadecanoyl-sn-glycerol-3-phosphate(2-) → 1-palmitoyl-sn-glycerol 3-phosphate(2-) + hydron + hexadecanoate  (periplasm)
   Genes: OEPKEBMM_04338
   Rhea 63304

33. Lysophospholipase L1 (2-acylglycerophosphotidate, n-C16:0) (periplasm) (LPLIPAL1A160pp), EC 3.1.1.5
   1-palmitoyl-sn-glycerol 3-phosphate(2-) + water → sn-glycerol 3-phosphate(2-) + hydron + hexadecanoate  (periplasm)
   Genes: OEPKEBMM_03243
   Rhea 49092

34. Lysophospholipase L1 (2-acylglycerophosphotidate, n-C12:0) (periplasm) (LPLIPAL1A120pp), EC 3.1.1.5
   1-lauroyl-sn-glycerol 3-phosphate(2-) + water → dodecanoate + sn-glycerol 3-phosphate(2-) + hydron  (periplasm)
   Genes: OEPKEBMM_03243

35. Lysophospholipase L1 (2-acylglycerophosphoethanolamine, n-C12:0) (periplasm) (LPLIPAL1E120pp)
   PE(12:0/0:0) + water → dodecanoate + glycerophosphatidylethanolamine + hydron  (periplasm)
   Genes: OEPKEBMM_03243

36. Phospholipase A2 (phosphatidylethanolamine, n-C18:0) (periplasm) (PLIPA2E180pp)
   water + 1,2-distearoylphosphatidylethanolamine zwitterion → 1-stearoyl-sn-glycero-3-phosphoethanolamine + hydron + octadecanoate  (periplasm)
   Genes: OEPKEBMM_04338

37. Lysophospholipase L1 (2-acylglycerophosphoethanolamine, n-C18:0) (periplasm) (LPLIPAL1E180pp)
   1-stearoyl-sn-glycero-3-phosphoethanolamine + water → glycerophosphatidylethanolamine + hydron + octadecanoate  (periplasm)
   Genes: OEPKEBMM_03243

38. diacylglycerol kinase (n-C14:0) (DAGK140)
   1,2 ditetradecanoylglycerol + ATP(4-) → ADP(3-) + hydron + 1,2-dimyrsitoylphosphatidate(2-)  (cytosol)
   Genes: OEPKEBMM_04110

39. Phosphatidate phosphatase (n-C14:0) (PAPA140)
   water + 1,2-dimyrsitoylphosphatidate(2-) → 1,2 ditetradecanoylglycerol + hydrogenphosphate  (cytosol)
   Genes: OEPKEBMM_02442